One subsystem of GECKO model of TFA model of The Consensus Genome-Scale Metabolic Model of Yeast (SchubertP/DeleteriousGenes), a genome-scale metabolic model of Saccharomyces cerevisiae S288C: 44 reactions and 16 genes.

- 4-methyl-2-oxopentanoate + H+ + 1.81208 Thiamine metabolism regulatory protein THI3 -> 3-methylbutanal + CO2 + flux forward coupling for R_4MOPDC in the cytoplasm. 4-methyl-2-oxopentanoate decarboxylase (EC 4.1.1.-), encoded by THI3 [YDL080C]. PMID 12902239.
- 3-methylbutanal + H+ + NADH + 0.641778 Alcohol dehydrogenase 5 -> isoamylol + NAD in the cytoplasm. aldehyde dehydrogenase (isoamyl alcohol, NAD) (iso1) (EC 1.1.1.-, 1.1.1.1, 1.1.1.284), encoded by ADH5 [YBR145W]. PMID 12702265.
- acetyl-CoA + isoamylol + 7.14923 Alcohol O-acetyltransferase 2 -> CoA + isoamyl acetate in the cytoplasm. alcohol acetyltransferase (isoamyl alcohol) (iso1) (EC 2.3.1.84), encoded by ATF2 [YGR177C]. PMID 12957907.
- H2O + isoamyl acetate + 1.18227 Isoamyl acetate-hydrolyzing esterase -> acetate + H+ + isoamylol in the cytoplasm. isoamyl acetate-hydrolyzing esterase (EC 3.1.-.-), encoded by IAH1 [YOR126C]. PMID 10855721.
- acetyl-CoA + isoamylol + 5.30656 Alcohol O-acetyltransferase 1 -> CoA + isoamyl acetate in the cytoplasm. alcohol acetyltransferase (isoamyl alcohol) (iso2) (EC 2.3.1.84), encoded by ATF1 [YOR377W]. PMID 12957907.
- 3-methylbutanal + H+ + NADH + 4.20685 S-(hydroxymethyl)glutathione dehydrogenase -> isoamylol + NAD in the cytoplasm. aldehyde dehydrogenase (isoamyl alcohol, NAD) (iso2) (EC 1.1.1.-, 1.1.1.1, 1.1.1.284), encoded by SFA1 [YDL168W]. PMID 12702265.
- 3-methylbutanal + H+ + NADH + 0.653004 Alcohol dehydrogenase 1 -> isoamylol + NAD in the cytoplasm. aldehyde dehydrogenase (isoamyl alcohol, NAD) (iso3) (EC 1.1.1.-, 1.1.1.1, 1.1.1.284), encoded by ADH1 [YOL086C]. PMID 12702265.
- 3-methylbutanal + H+ + NADPH + 1.6687 NADP-dependent alcohol dehydrogenase 7 -> isoamylol + NADP(+) in the cytoplasm. aldehyde dehydrogenase (isoamyl alcohol, NADP) (iso1) (EC 1.1.1.2), encoded by ADH7 [YCR105W]. PMID 11742541, 12423374.
- 3-methylbutanal + H+ + NADPH + 1.73717 NADP-dependent alcohol dehydrogenase 6 -> isoamylol + NADP(+) in the cytoplasm. aldehyde dehydrogenase (isoamyl alcohol, NADP) (iso2) (EC 1.1.1.2), encoded by ADH6 [YMR318C]. PMID 11742541, 12423374.
- (2R,3S)-3-isopropylmalate + S-adenosyl-L-methionine + 44.9199 Trans-aconitate 3-methyltransferase -> 3-hydroxy-2-isopropyl-4-methoxy-4-oxobutanoate + S-adenosyl-L-homocysteine in the cytoplasm. 3-isopropylmalate 3-methyltransferase (EC 2.1.1.145), encoded by TMT1 [YER175C]. PMID 15147181.
- 3-methyl-2-oxobutanoate + H+ + 0.65251 Pyruvate decarboxylase isozyme 3 -> CO2 + isobutyraldehyde in the cytoplasm. 3-methyl-2-oxobutanoate decarboxylase (iso1) (EC 4.1.1.-, 4.1.1.1, 4.1.1.43, 4.1.1.74), encoded by PDC6 [YGR087C]. PMID 12902239.
- H+ + isobutyraldehyde + NADH + 0.14749 Alcohol dehydrogenase 5 -> isobutanol + NAD in the cytoplasm. aldehyde dehydrogenase (isobutyl alcohol, NAD) (iso1) (EC 1.1.1.-, 1.1.1.1, 1.1.1.284), encoded by ADH5 [YBR145W]. PMID 12702265.
- acetyl-CoA + isobutanol + 24.7394 Alcohol O-acetyltransferase 2 -> CoA + isobutyl acetate + flux forward coupling for R_OHACT4 in the cytoplasm. alcohol acetyltransferase (isobutyl alcohol) (iso1) (EC 2.3.1.84), encoded by ATF2 [YGR177C]. PMID 12957907.
- H2O + isobutyl acetate + 1.60256 Isoamyl acetate-hydrolyzing esterase -> acetate + H+ + isobutanol + flux forward coupling for R_ACHLE2 in the cytoplasm. isobutyl acetate-hydrolyzing esterase (EC 3.1.-.-), encoded by IAH1 [YOR126C]. PMID 10855721.
- acetyl-CoA + isobutanol + 13.8404 Alcohol O-acetyltransferase 1 -> CoA + isobutyl acetate + flux forward coupling for R_OHACT4 in the cytoplasm. alcohol acetyltransferase (isobutyl alcohol) (iso2) (EC 2.3.1.84), encoded by ATF1 [YOR377W]. PMID 12957907.
- H+ + isobutyraldehyde + NADH + 5.81661 S-(hydroxymethyl)glutathione dehydrogenase -> isobutanol + NAD in the cytoplasm. aldehyde dehydrogenase (isobutyl alcohol, NAD) (iso2) (EC 1.1.1.-, 1.1.1.1, 1.1.1.284), encoded by SFA1 [YDL168W]. PMID 12702265.
- H+ + isobutyraldehyde + NADH + 0.15601 Alcohol dehydrogenase 1 -> isobutanol + NAD in the cytoplasm. aldehyde dehydrogenase (isobutyl alcohol, NAD) (iso3) (EC 1.1.1.-, 1.1.1.1, 1.1.1.284), encoded by ADH1 [YOL086C]. PMID 12702265.
- H+ + isobutyraldehyde + NADPH + 0.954585 NADP-dependent alcohol dehydrogenase 7 -> isobutanol + NADP(+) in the cytoplasm. aldehyde dehydrogenase (isobutyl alcohol, NADP) (iso1) (EC 1.1.1.2), encoded by ADH7 [YCR105W]. PMID 11742541, 12423374.
- H+ + isobutyraldehyde + NADPH + 1.02706 NADP-dependent alcohol dehydrogenase 6 -> isobutanol + NADP(+) in the cytoplasm. aldehyde dehydrogenase (isobutyl alcohol, NADP) (iso2) (EC 1.1.1.2), encoded by ADH6 [YMR318C]. PMID 11742541, 12423374.
- 3-methyl-2-oxobutanoate + H+ + 0.646798 Pyruvate decarboxylase isozyme 1 -> CO2 + isobutyraldehyde in the cytoplasm. 3-methyl-2-oxobutanoate decarboxylase (iso2) (EC 4.1.1.-, 4.1.1.1, 4.1.1.43, 4.1.1.74), encoded by PDC1 [YLR044C]. PMID 12902239.
- 3-methyl-2-oxobutanoate + H+ + 0.434836 Pyruvate decarboxylase isozyme 2 -> CO2 + isobutyraldehyde in the cytoplasm. 3-methyl-2-oxobutanoate decarboxylase (iso3) (EC 4.1.1.-, 4.1.1.1, 4.1.1.43, 4.1.1.74), encoded by PDC5 [YLR134W]. PMID 12902239.
- (S)-3-methyl-2-oxopentanoate + H+ + 2.8323 Thiamine metabolism regulatory protein THI3 -> 2-methylbutanal + CO2 + flux forward coupling for R_3MOPDC in the cytoplasm. 3-methyl-2-oxopentanoate decarboxylase (iso1) (EC 4.1.1.-, 4.1.1.1, 4.1.1.43, 4.1.1.74), encoded by THI3 [YDL080C]. PMID 12902239.
- 2-methylbutanal + H+ + NADH + 0.14749 Alcohol dehydrogenase 5 -> 2-methylbutanol + NAD in the cytoplasm. aldehyde dehydrogenase (2-methylbutanol, NAD) (iso1) (EC 1.1.1.-, 1.1.1.1, 1.1.1.284), encoded by ADH5 [YBR145W]. PMID 12702265.
- 2-methylbutanol + acetyl-CoA + 24.7394 Alcohol O-acetyltransferase 2 -> 2-methylbutyl acetate + CoA in the cytoplasm. alcohol acetyltransferase (2-methylbutanol) (iso1) (EC 2.3.1.84), encoded by ATF2 [YGR177C]. PMID 12957907.
- 2-methylbutanol + acetyl-CoA + 13.8404 Alcohol O-acetyltransferase 1 -> 2-methylbutyl acetate + CoA in the cytoplasm. alcohol acetyltransferase (2-methylbutanol) (iso2) (EC 2.3.1.84), encoded by ATF1 [YOR377W]. PMID 12957907.
- 2-methylbutanal + H+ + NADH + 5.81661 S-(hydroxymethyl)glutathione dehydrogenase -> 2-methylbutanol + NAD in the cytoplasm. aldehyde dehydrogenase (2-methylbutanol, NAD) (iso2) (EC 1.1.1.-, 1.1.1.1, 1.1.1.284), encoded by SFA1 [YDL168W]. PMID 12702265.
- 2-methylbutanal + H+ + NADH + 0.15601 Alcohol dehydrogenase 1 -> 2-methylbutanol + NAD in the cytoplasm. aldehyde dehydrogenase (2-methylbutanol, NAD) (iso3) (EC 1.1.1.-, 1.1.1.1, 1.1.1.284), encoded by ADH1 [YOL086C]. PMID 12702265.
- 2-methylbutanal + H+ + NADPH + 0.954585 NADP-dependent alcohol dehydrogenase 7 -> 2-methylbutanol + NADP(+) in the cytoplasm. aldehyde dehydrogenase (2-methylbutanol, NADP) (iso1) (EC 1.1.1.-, 1.1.1.2), encoded by ADH7 [YCR105W]. PMID 12210903, 12423374.
- 2-methylbutanal + H+ + NADPH + 4.04787 Aldehyde reductase YPR1 -> 2-methylbutanol + NADP(+) in the cytoplasm. aldehyde dehydrogenase (2-methylbutanol, NADP) (iso2) (EC 1.1.1.-, 1.1.1.2), encoded by YPR1 [YDR368W]. PMID 12210903, 12423374.
- 2-methylbutanal + H+ + NADPH + 1.02706 NADP-dependent alcohol dehydrogenase 6 -> 2-methylbutanol + NADP(+) in the cytoplasm. aldehyde dehydrogenase (2-methylbutanol, NADP) (iso3) (EC 1.1.1.-, 1.1.1.2), encoded by ADH6 [YMR318C]. PMID 12210903, 12423374.
- (S)-3-methyl-2-oxopentanoate + H+ + 1.80915 Pyruvate decarboxylase isozyme 3 -> 2-methylbutanal + CO2 + flux forward coupling for R_3MOPDC in the cytoplasm. 3-methyl-2-oxopentanoate decarboxylase (iso2) (EC 4.1.1.-, 4.1.1.1, 4.1.1.43, 4.1.1.74), encoded by PDC6 [YGR087C]. PMID 12902239.
- (S)-3-methyl-2-oxopentanoate + H+ + 1.79999 Pyruvate decarboxylase isozyme 1 -> 2-methylbutanal + CO2 + flux forward coupling for R_3MOPDC in the cytoplasm. 3-methyl-2-oxopentanoate decarboxylase (iso3) (EC 4.1.1.-, 4.1.1.1, 4.1.1.43, 4.1.1.74), encoded by PDC1 [YLR044C]. PMID 12902239.
- (S)-3-methyl-2-oxopentanoate + H+ + 1.48065 Pyruvate decarboxylase isozyme 2 -> 2-methylbutanal + CO2 + flux forward coupling for R_3MOPDC in the cytoplasm. 3-methyl-2-oxopentanoate decarboxylase (iso4) (EC 4.1.1.-, 4.1.1.1, 4.1.1.43, 4.1.1.74), encoded by PDC5 [YLR134W]. PMID 12902239.
- 2-methylbutanal + H+ + NADH + 0.404328 Alcohol dehydrogenase 4 -> 2-methylbutanol + NAD in the mitochondrion. aldehyde dehydrogenase (2-methylbutanol, NAD) (iso1) (EC 1.1.1.1), encoded by ADH4 [YGL256W]. PMID 12499363.
- 2-methylbutanal + H+ + NADH + 0.200768 Alcohol dehydrogenase 3, mitochondrial -> 2-methylbutanol + NAD in the mitochondrion. aldehyde dehydrogenase (2-methylbutanol, NAD) (iso2) (EC 1.1.1.1), encoded by ADH3 [YMR083W]. PMID 12499363.
- H+ + isobutyraldehyde + NADH + 0.404328 Alcohol dehydrogenase 4 -> isobutanol + NAD in the mitochondrion. aldehyde dehydrogenase (isobutyl alcohol, NAD) (iso1) (EC 1.1.1.1), encoded by ADH4 [YGL256W]. PMID 12499363.
- H+ + isobutyraldehyde + NADH + 0.200768 Alcohol dehydrogenase 3, mitochondrial -> isobutanol + NAD in the mitochondrion. aldehyde dehydrogenase (isobutyl alcohol, NAD) (iso2) (EC 1.1.1.1), encoded by ADH3 [YMR083W]. PMID 12499363.
- 3-methylbutanal + H+ + NADH + 1.11063 Alcohol dehydrogenase 4 -> isoamylol + NAD in the mitochondrion. aldehyde dehydrogenase (isoamyl alcohol, NAD) (iso1) (EC 1.1.1.1), encoded by ADH4 [YGL256W]. PMID 12499363.
- 3-methylbutanal + H+ + NADH + 0.775243 Alcohol dehydrogenase 3, mitochondrial -> isoamylol + NAD in the mitochondrion. aldehyde dehydrogenase (isoamyl alcohol, NAD) (iso2) (EC 1.1.1.1), encoded by ADH3 [YMR083W]. PMID 12499363.
- 2-phenylethanol + acetyl-CoA + 8.75007 Alcohol O-acetyltransferase 2 -> CoA + phenethyl acetate + flux forward coupling for R_OHACT5 in the cytoplasm. alcohol acetyltransferase (phenylethanol alcohol) (iso1) (EC 2.3.1.84), encoded by ATF2 [YGR177C]. PMID 12957907.
- 2-phenylethanol + acetyl-CoA + 6.49596 Alcohol O-acetyltransferase 1 -> CoA + phenethyl acetate + flux forward coupling for R_OHACT5 in the cytoplasm. alcohol acetyltransferase (phenylethanol alcohol) (iso2) (EC 2.3.1.84), encoded by ATF1 [YOR377W]. PMID 12957907.
- ethyl acetate + H2O + 1.91821 Isoamyl acetate-hydrolyzing esterase -> acetate + ethanol + H+ + flux forward coupling for R_r_0369 in the cytoplasm. ethyl acetate-hydrolyzing esterase (EC 3.1.-.-), encoded by IAH1 [YOR126C]. PMID 10855721.
- acetyl-CoA + ethanol + 9.82508 Alcohol O-acetyltransferase 2 -> CoA + ethyl acetate + flux forward coupling for R_r_0159 in the cytoplasm. alcohol acetyltransferase (ethanol) (iso1) (EC 2.3.1.84), encoded by ATF2 [YGR177C]. PMID 12957907.
- acetyl-CoA + ethanol + 7.29223 Alcohol O-acetyltransferase 1 -> CoA + ethyl acetate + flux forward coupling for R_r_0159 in the cytoplasm. alcohol acetyltransferase (ethanol) (iso2) (EC 2.3.1.84), encoded by ATF1 [YOR377W]. PMID 12957907.

Genes: THI3, IAH1, TMT1, PDC6, PDC1, PDC5, ADH5, SFA1, ADH1, ADH4, ADH3, ADH7, YPR1, ADH6, ATF2, ATF1

Subsystem: Complex alcohol metabolism